Folate biosynthesis in Gardnerella vaginalis
Subsystem of 2702.477 (emmamglass/Gardnerella-Interactions), a genome-scale metabolic model of Gardnerella vaginalis. It holds 4 reactions and 3 genes.
The model file names no subsystems; reactions are grouped by the subsystem or pathway that their identifiers have in BiGG, VMH, KEGG or MetaCyc, so a group may be only a fragment of its pathway.
The model names genes by KEGG entries, such as gvh:HMPREF9231_1112. These are probably homologs, not this organism's own genes.

reaction | equation | compartment | EC | gene rule | PMID
rxn30368_c: Dihydroneopterin Aldolase | Dihydroneopterin <-> Glycolaldehyde + 6-hydroxymethyl dihydropterin | cytosol | 4.1.2.25 | gvh:HMPREF9231_1112 | -
rxn30396_c: 2-amino-4-hydroxy-6-hydroxymethyldihydropteridine diphosphokinase | 6-hydroxymethyl dihydropterin + ATP <-> 2-Amino-4-hydroxy-6-hydroxymethyl-7-8-dihydropteridinediphosphate + AMP + 2 H+ | cytosol | 2.7.6.3 | gvh:HMPREF9231_1112 | -
rxn02200_c: 2-Amino-4-Hydroxy-6-Hydroxymethyl-7,8-Dihydropteridine:4-Aminobenzoate 2-Amino-4-Hydroxydihydropteridine-6-Methenyltransferase | ABEE + 6-hydroxymethyl dihydropterin <-> H2O + Dihydropteroate | cytosol | 2.5.1.15 | - | -
rxn19488_c: 7,8-dihydrofolate synthetase | Dihydropteroate + ATP + L-Glutamate -> Dihydrofolate + ADP + Phosphate + H+ | cytosol | 6.3.2.12, 6.3.2.17 | gvg:HMPREF0421_21186 or gva:HMPREF0424_0464 | -